AGORA2 Bacillus cereus BAG1X1 2: O-glycan degradation
Organism: Bacillus cereus BAG1X1 2
5 reactions and 2 genes.

- CMP-N-acetyl-beta-neuraminate(2-) + ganglioside GM1 ⇌ CMP + GD1b + proton in the cytosol. GD1b synthase, encoded by ICE_RS16940.
- N-Acetyl-D-galactosaminyl-1,4-beta-N-acetylneuraminyl-2,3-alpha-D- galactosyl-1,4-beta-D-glucosylceramide + CMP-N-acetyl-beta-neuraminate(2-) ⇌ CMP + GD2 + proton in the cytosol. GD2 synthase, encoded by ICE_RS16940.
- CMP-N-acetyl-beta-neuraminate(2-) + GT1a ⇌ CMP + GQ1 + proton in the cytosol. GQ1 synthase, encoded by ICE_RS16940.
- CMP-N-acetyl-beta-neuraminate(2-) + N-acetylneuraminosyl-D-galactosyl-N-acetyl-D-galactosaminyl-(N-acetylneuraminosyl)-D-galactosyl-D-glucosylceramide dianion ⇌ CMP + GT1b + proton in the cytosol. GT1b synthase, encoded by ICE_RS16940.
- GT1b + Water → N-acetylneuraminate + GD1b in the cytosol. Sialidase, Cytosol (Neu2), encoded by ICE_RS14855. MetaNetX MNXR85310.